allOutput (diCenzo-GC/S_meliloti_pSymA_swapping): Fatty Acid Degradation
Organism: an organism or community that the file does not name
5 reactions and 17 genes.
The model file names no subsystems; reactions are grouped by the subsystem or pathway that their identifiers have in BiGG, VMH, KEGG or MetaCyc, so a group may be only a fragment of its pathway.

1. Acetyl-CoA:acetyl-CoA C-acetyltransferase, EC 2.3.1.9
   2 Acetyl-CoA <=> CoA + Acetoacetyl-CoA  (cytosol)
   Genes: ((smc00262 or smc02228 or smc00966) or (Annotated_BL225C.CDS.13441 or smc02228 or smc00966 or Annotated_BL225C.CDS.11809 or smc03879)) or (((smc00262 or smc02228 or smc00966) or ((smb20589) or smc02228 or smc00966 or smc03879)))

2. (S)-3-Hydroxybutanoyl-CoA:NAD+ oxidoreductase, EC 1.1.1.211, 1.1.1.35
   NAD + (S)-3-Hydroxybutyryl-CoA <=> NADH + H+ + Acetoacetyl-CoA  (cytosol)
   Genes: ((smc01638 or smc02227) and smc02227) or (((smc01638 or smc02227) and smc02227))

3. (S)-3-Hydroxybutanoyl-CoA hydro-lyase, EC 4.2.1.-, 4.2.1.17, 4.2.1.55
   (S)-3-Hydroxybutyryl-CoA <=> H2O + Crotonyl-CoA  (cytosol)
   Genes: (Annotated_BL225C.CDS.13395 or smc01806 or smc01669 or smc00976) or (((smb21633) or smc01806 or smc01669 or smc00976) or (Annotated_BL225C.CDS.10955))

4. Butanoyl-CoA:oxygen 2-oxidoreductase, EC 1.3.3.6, 1.3.8.1, 1.3.99.-
   FADH2 + Crotonyl-CoA => FAD + Butyryl-CoA  (cytosol)
   Genes: Annotated_BL225C.CDS.12688 or ((smb21121))

5. (S)-3-Hydroxybutanoyl-CoA 3-epimerase, EC 5.1.2.3
   (S)-3-Hydroxybutyryl-CoA <=> (R)-3-Hydroxybutanoyl-CoA  (cytosol)
   Genes: smc02227 or (smc02227)